# Cardiolipin Biosynthesis CL(i-13:0/i-19:0/i-20:0/21:0) (PW553706)

Organism: Mus musculus
Category: Metabolic
Propagated by homology from PW495458

## Summary
Cardiolipin (CL) is an important component of the inner mitochondrial membrane where it constitutes about 20% of the total lipid composition. It is essential for the optimal function of numerous enzymes that are involved in mitochondrial energy metabolism (Wikipedia). Cardiolipin biosynthesis occurs mainly in the mitochondria, but there also exists an alternative synthesis route for CDP-diacylglycerol that takes place in the endoplasmic reticulum. This second route may supplement this pathway. All membrane-localized enzymes are coloured dark green in the image. First, dihydroxyacetone phosphate (or glycerone phosphate) from glycolysis is used by the cytosolic enzyme glycerol-3-phosphate dehydrogenase [NAD(+)] to synthesize sn-glycerol 3-phosphate. Second, the mitochondrial outer membrane enzyme glycerol-3-phosphate acyltransferase esterifies an acyl-group to the sn-1 position of sn-glycerol 3-phosphate to form 1-acyl-sn-glycerol 3-phosphate (lysophosphatidic acid or LPA). Third, the enzyme 1-acyl-sn-glycerol-3-phosphate acyltransferase converts LPA into phosphatidic acid (PA or 1,2-diacyl-sn-glycerol 3-phosphate) by esterifying an acyl-group to the sn-2 position of the glycerol backbone. PA is then transferred to the inner mitochondrial membrane to continue cardiolipin synthesis. Fourth, magnesium-dependent phosphatidate cytidylyltransferase catalyzes the conversion of PA into CDP-diacylglycerol. Fifth, CDP-diacylglycerol--glycerol-3-phosphate 3-phosphatidyltransferase synthesizes phosphatidylglycerophosphate (PGP). Sixth, phosphatidylglycerophosphatase and protein-tyrosine phosphatase dephosphorylates PGP to form phosphatidylglycerol (PG). Last, cardiolipin synthase catalyzes the synthesis of cardiolipin by transferring a phosphatidyl group from a second CDP-diacylglycerol to PG. It requires a divalent metal cation cofactor.

## Reactions among these elements
1. Dihydroxyacetone phosphate + NADH => Glycerol 3-phosphate + NAD; enzyme: Glycerol-3-phosphate dehydrogenase [NAD(+)], cytoplasmic (Gpd1)
2. Isotridecanoyl-CoA + Glycerol 3-phosphate => Coenzyme A + LysoPA(i-13:0/0:0); enzyme: Glycerol-3-phosphate acyltransferase
3. LysoPA(i-13:0/0:0) + Isononadecanoyl-CoA => PA(i-13:0/i-19:0) + Coenzyme A; enzyme: 1-Acyl-sn-glycerol-3-phosphate acyltransferase epsilon
4. Cytidine triphosphate + PA(i-13:0/i-19:0) => Pyrophosphate + CDP-DG(i-13:0/i-19:0); enzyme: Phosphatidate cytidylyltransferase 2
5. CDP-DG(i-13:0/i-19:0) + Glycerol 3-phosphate => PGP(i-13:0/i-19:0) + Cytidine monophosphate; enzyme: CDP-diacylglycerol--glycerol-3-phosphate 3-phosphatidyltransferase, mitochondrial

## Proteins
Glycerol-3-phosphate dehydrogenase [NAD(+)], cytoplasmic (Gpd1, P13707); Glycerol-3-phosphate dehydrogenase [NAD(+)], cytoplasmic (Gpd1, Q5DTS5); 1-Acyl-sn-glycerol-3-phosphate acyltransferase epsilon (Agpat5, Q9D1E8); 1-acyl-sn-glycerol-3-phosphate acyltransferase epsilon (Agpat5, Q8CGN6); Phosphatidate cytidylyltransferase 2 (Cds2, Q99L43); Phosphatidate cytidylyltransferase 2 (Cds2, Q6NSU1); CDP-diacylglycerol--glycerol-3-phosphate 3-phosphatidyltransferase, mitochondrial (Pgs1, Q8BHF7); CDP-diacylglycerol--glycerol-3-phosphate 3-phosphatidyltransferase, mitochondrial (Pgs1, Q8R4R7); Phosphatidylglycerophosphatase and protein-tyrosine phosphatase 1 (Ptpmt1, Q66GT5); Phosphatidylglycerophosphatase and protein-tyrosine phosphatase 1 (Ptpmt1, Q9D622); Glycerol-3-phosphate acyltransferase; Cardiolipin synthase

## Genes in the diagram
Gpam, Crls1

## Metabolites
CDP-DG(i-13:0/i-19:0); Coenzyme A; Cytidine monophosphate; Cytidine triphosphate; Dihydroxyacetone phosphate; Glycerol 3-phosphate; Hydrogen Ion; Isononadecanoyl-CoA; Isotridecanoyl-CoA; LysoPA(i-13:0/0:0); NAD; NADH; PA(i-13:0/i-19:0); PG(16:0/16:0); PGP(i-13:0/i-19:0); Phosphate; Pyrophosphate; Water